phospholipid biosynthesis CL(15:0cyclo/17:0cycw7c/17:0cycw7c/18:1(9Z)) (PW001154)

Organism: Escherichia coli K-12 MG1655
Source: ECMDB

Proteins:
1-acyl-sn-glycerol-3-phosphate acyltransferase (plsC, b3018, P26647); Acyl carrier protein (acpP, b1094, P0A6A8); CDP-diacylglycerol--glycerol-3-phosphate 3-phosphatidyltransferase (pgsA, b1912, P0ABF8); CDP-diacylglycerol--serine O-phosphatidyltransferase (pssA, b2585, P23830); Cardiolipin synthase C (clsC, b1046, P75919); Glycerol-3-phosphate acyltransferase (plsB, b4041, P0A7A7); Glycerol-3-phosphate dehydrogenase [NAD(P)+] (gpsA, b3608, P0A6S7); Phosphatidate cytidylyltransferase (cdsA, b0175, P0ABG1); Phosphatidylglycerophosphatase A (pgpA, b0418, P18200); Phosphatidylglycerophosphatase B (pgpB, b1278, P0A924); Phosphatidylserine decarboxylase proenzyme (psd, b4160, P0A8K1)

Metabolites:
CDP-DG(19:1(9Z)/18:1(9Z)); CL(15:0cyclo/17:0cycw7c/17:0cycw7c/18:1(9Z)); Carbon dioxide; Coenzyme A; Cytidine monophosphate; Cytidine triphosphate; DG(19:1(9Z)/18:1(9Z)/0:0); Dihydroxyacetone phosphate; Ethanolamine; Glycerol 3-phosphate; Hydrogen ion; L-Serine; LPA(18:1(9Z)/0:0); NADP; NADPH; Octadecenoyl-CoA (N-C18:1CoA); PE(18:1(9Z)/15:0); PG(17:0/17:0); PGP(16:1(9Z)/18:1(11Z)); PGP(17:0/17:0); PGP(18:1(9Z)/18:1(9Z)); PS(18:1(9Z)/16:0); PS(19:iso/18:1(9Z)); Phosphate; Pyrophosphate; Stearoyl-CoA; Water

Reactions of these enzymes among the pathway's metabolites:
1. Dihydroxyacetone phosphate + Hydrogen Ion + NADPH => NADP + Glycerol 3-phosphate; enzyme: Glycerol-3-phosphate dehydrogenase [NAD(P)+] (gpsA)
2. DG(19:1(9Z)/18:1(9Z)/0:0) + Hydrogen Ion + Cytidine triphosphate => Pyrophosphate + CDP-DG(19:1(9Z)/18:1(9Z)); enzyme: Phosphatidate cytidylyltransferase (cdsA)
3. CDP-DG(19:1(9Z)/18:1(9Z)) + Glycerol 3-phosphate => Hydrogen Ion + Cytidine monophosphate + PGP(18:1(9Z)/18:1(9Z)); enzyme: CDP-diacylglycerol--glycerol-3-phosphate 3-phosphatidyltransferase (pgsA)
4. Water + PGP(16:1(9Z)/18:1(11Z)) => Phosphate + PG(17:0/17:0); enzyme: Phosphatidylglycerophosphatase A (pgpA), Phosphatidylglycerophosphatase B (pgpB)
5. 2 PGP(17:0/17:0) + Water => 2 PG(17:0/17:0) + Phosphate; enzyme: Phosphatidylglycerophosphatase A (pgpA), Phosphatidylglycerophosphatase B (pgpB)
6. Hydrogen Ion + PS(18:1(9Z)/16:0) => Carbon dioxide + PE(18:1(9Z)/15:0); enzyme: Phosphatidylserine decarboxylase proenzyme (psd)